Taurine and hypotaurine metabolism in Bifidobacterium dentium (metagenomic species pangenome msp_0570)
Subsystem of Gut microbiome atlas model msp_0570, a genome-scale metabolic model of Bifidobacterium dentium (metagenomic species pangenome msp_0570). It holds 7 reactions.
The model file names no subsystems; reactions are grouped by the subsystem or pathway that their identifiers have in BiGG, VMH, KEGG or MetaCyc, so a group may be only a fragment of its pathway.

1. Acetyl-CoA:orthophosphate acetyltransferase, EC 2.3.1.8
   Phosphate + Acetyl-CoA + H+ ⇌ CoA + Acetylphosphate  (cytosol)

2. ATP:acetate phosphotransferase, EC 2.7.2.1, 2.7.2.15
   ADP + Acetylphosphate → ATP + Acetate + H+  (cytosol)

3. rxn01758
   H2O + NAD + 3-Sulfinoalanine → NADH + H+ + L-Cysteate  (cytosol)

4. 3-Sulfoalanine carboxy-lyase, EC 4.1.1.15, 4.1.1.29
   H+ + L-Cysteate → CO2 + Taurine  (cytosol)

5. Taurine:2-oxoglutarate aminotransferase, EC 2.6.1.55
   2-Oxoglutarate + Taurine ⇌ L-Glutamate + Sulfoacetaldehyde  (cytosol)

6. acetyl-phosphate:sulfite S-acetyltransferase (acyl-phosphate, EC 2.3.3.15
   Phosphate + H+ + Sulfoacetaldehyde → Sulfite + Acetylphosphate  (cytosol)

7. 3-Sulfino-L-alanine carboxy-lyase, EC 4.1.1.15, 4.1.1.29
   H+ + 3-Sulfinoalanine → CO2 + Hypotaurine  (cytosol)